Fatty acid elongation in an organism or community that the file does not name
Subsystem of unknown_taxon_SEED_model (freiburgermsu/CommScores), a genome-scale metabolic model of an organism or community that the file does not name. It holds 19 reactions and 11 genes.
The model file names no subsystems; reactions are grouped by the subsystem or pathway that their identifiers have in BiGG, VMH, KEGG or MetaCyc, so a group may be only a fragment of its pathway.

- NAD + (S)-3-Hydroxyhexadecanoyl-CoA <=> NADH + H+ + 3-Oxopalmitoyl-CoA in the cytosol. (S)-3-Hydroxyhexadecanoyl-CoA:NAD+ oxidoreductase (EC 1.1.1.211, 1.1.1.35), encoded by BI_S3_assembly.RAST.CDS.4280 or BI_S3_assembly.RAST.CDS.4295.
- CoA + 3-Oxopalmitoyl-CoA => Acetyl-CoA + Myristoyl-CoA in the cytosol. myristoyl-CoA:acetylCoA C-myristoyltransferase (EC 2.3.1.155, 2.3.1.16), encoded by BI_S3_assembly.RAST.CDS.4279 or BI_S3_assembly.RAST.CDS.4279_mRNA or BI_S3_assembly.RAST.CDS.4294 or BI_S3_assembly.RAST.CDS.4294_mRNA.
- Acetyl-CoA + Butyryl-CoA <=> CoA + 3-Oxohexanoyl-CoA in the cytosol. butanoyl CoA acetyl CoA C butanoyltransferase (EC 2.3.1.16, 2.3.1.9), encoded by (BI_S3_assembly.RAST.CDS.4279 or BI_S3_assembly.RAST.CDS.4279_mRNA or BI_S3_assembly.RAST.CDS.4294 or BI_S3_assembly.RAST.CDS.4294_mRNA) or (BI_S3_assembly.RAST.CDS.1080 or BI_S3_assembly.RAST.CDS.3325 or BI_S3_assembly.RAST.CDS.3325_mRNA).
- NAD + (S)-Hydroxyhexanoyl-CoA <=> NADH + H+ + 3-Oxohexanoyl-CoA in the cytosol. (S)-Hydroxyhexanoyl-CoA:NAD+ oxidoreductase (EC 1.1.1.211, 1.1.1.35), encoded by BI_S3_assembly.RAST.CDS.4280 or BI_S3_assembly.RAST.CDS.4295.
- (S)-Hydroxydecanoyl-CoA <=> H2O + (2E)-Decenoyl-CoA in the cytosol. (S)-Hydroxydecanoyl-CoA hydro-lyase (EC 4.2.1.17, 4.2.1.74), encoded by BI_S3_assembly.RAST.CDS.4280 or BI_S3_assembly.RAST.CDS.4295.
- (S)-3-Hydroxydodecanoyl-CoA <=> H2O + (2E)-Dodecenoyl-CoA in the cytosol. (S)-3-Hydroxydodecanoyl-CoA hydro-lyase (EC 4.2.1.17, 4.2.1.74), encoded by BI_S3_assembly.RAST.CDS.4280 or BI_S3_assembly.RAST.CDS.4295.
- NAD + (S)-3-Hydroxytetradecanoyl-CoA <=> NADH + H+ + 3-Oxotetradecanoyl-CoA in the cytosol. (S)-3-Hydroxytetradecanoyl-CoA:NAD+ oxidoreductase (EC 1.1.1.211, 1.1.1.35), encoded by BI_S3_assembly.RAST.CDS.4280 or BI_S3_assembly.RAST.CDS.4295.
- CoA + 3-Oxotetradecanoyl-CoA => Acetyl-CoA + Lauroyl-CoA in the cytosol. Lauroyl-CoA:acetyl-CoA C-acyltransferase (EC 2.3.1.16), encoded by BI_S3_assembly.RAST.CDS.4279 or BI_S3_assembly.RAST.CDS.4279_mRNA or BI_S3_assembly.RAST.CDS.4294 or BI_S3_assembly.RAST.CDS.4294_mRNA.
- (S)-3-Hydroxyhexadecanoyl-CoA <=> H2O + (2E)-Hexadecenoyl-CoA in the cytosol. (S)-3-Hydroxyhexadecanoyl-CoA hydro-lyase (EC 4.2.1.17, 4.2.1.74), encoded by BI_S3_assembly.RAST.CDS.4280 or BI_S3_assembly.RAST.CDS.4295.
- NAD + (S)-Hydroxydecanoyl-CoA <=> NADH + H+ + 3-Oxodecanoyl-CoA in the cytosol. (S)-Hydroxydecanoyl-CoA:NAD+ oxidoreductase (EC 1.1.1.211, 1.1.1.35), encoded by BI_S3_assembly.RAST.CDS.4280 or BI_S3_assembly.RAST.CDS.4295.
- CoA + 3-Oxodecanoyl-CoA => Acetyl-CoA + Octanoyl-CoA in the cytosol. Octanoyl-CoA:acetyl-CoA C-acyltransferase (EC 2.3.1.16), encoded by BI_S3_assembly.RAST.CDS.4279 or BI_S3_assembly.RAST.CDS.4279_mRNA or BI_S3_assembly.RAST.CDS.4294 or BI_S3_assembly.RAST.CDS.4294_mRNA.
- (S)-Hydroxyoctanoyl-CoA <=> H2O + (2E)-Octenoyl-CoA in the cytosol. (S)-Hydroxyoctanoyl-CoA hydro-lyase (EC 4.2.1.17, 4.2.1.74), encoded by BI_S3_assembly.RAST.CDS.4280 or BI_S3_assembly.RAST.CDS.4295.
- H2O + Palmitoyl-CoA => CoA + H+ + Palmitate in the cytosol. Palmitoyl-CoA hydrolase (EC 3.1.2.2, 3.1.2.22), encoded by BI_S3_assembly.RAST.CDS.116 or BI_S3_assembly.RAST.CDS.116_mRNA.
- NAD + (S)-3-Hydroxydodecanoyl-CoA <=> NADH + H+ + 3-Oxododecanoyl-CoA in the cytosol. (S)-3-Hydroxydodecanoyl-CoA:NAD+ oxidoreductase (EC 1.1.1.211, 1.1.1.35), encoded by BI_S3_assembly.RAST.CDS.4280 or BI_S3_assembly.RAST.CDS.4295.
- CoA + 3-Oxododecanoyl-CoA => Acetyl-CoA + Decanoyl-CoA in the cytosol. Decanoyl-CoA:acetyl-CoA C-acyltransferase (EC 2.3.1.16), encoded by BI_S3_assembly.RAST.CDS.4279 or BI_S3_assembly.RAST.CDS.4279_mRNA or BI_S3_assembly.RAST.CDS.4294 or BI_S3_assembly.RAST.CDS.4294_mRNA.
- (S)-3-Hydroxytetradecanoyl-CoA <=> H2O + (2E)-Tetradecenoyl-CoA in the cytosol. (S)-3-Hydroxytetradecanoyl-CoA hydro-lyase (EC 4.2.1.17, 4.2.1.74), encoded by BI_S3_assembly.RAST.CDS.4280 or BI_S3_assembly.RAST.CDS.4295.
- (S)-Hydroxyhexanoyl-CoA <=> H2O + (2E)-Hexenoyl-CoA in the cytosol. (S)-Hydroxyhexanoyl-CoA hydro-lyase (EC 4.2.1.-, 4.2.1.17, 4.2.1.74), encoded by BI_S3_assembly.RAST.CDS.4280 or BI_S3_assembly.RAST.CDS.4295.
- NAD + (S)-Hydroxyoctanoyl-CoA <=> NADH + H+ + 3-Oxooctanoyl-CoA in the cytosol. (S)-Hydroxyoctanoyl-CoA:NAD+ oxidoreductase (EC 1.1.1.211, 1.1.1.35), encoded by BI_S3_assembly.RAST.CDS.4280 or BI_S3_assembly.RAST.CDS.4295.
- CoA + 3-Oxooctanoyl-CoA => Acetyl-CoA + Hexanoyl-CoA in the cytosol. Hexanoyl-CoA:acetyl-CoA C-acyltransferase (EC 2.3.1.16), encoded by BI_S3_assembly.RAST.CDS.4279 or BI_S3_assembly.RAST.CDS.4279_mRNA or BI_S3_assembly.RAST.CDS.4294 or BI_S3_assembly.RAST.CDS.4294_mRNA.

Genes: BI_S3_assembly.RAST.CDS.4280, BI_S3_assembly.RAST.CDS.4295, BI_S3_assembly.RAST.CDS.4279, BI_S3_assembly.RAST.CDS.4279_mRNA, BI_S3_assembly.RAST.CDS.4294, BI_S3_assembly.RAST.CDS.4294_mRNA, BI_S3_assembly.RAST.CDS.116, BI_S3_assembly.RAST.CDS.116_mRNA, BI_S3_assembly.RAST.CDS.1080, BI_S3_assembly.RAST.CDS.3325, BI_S3_assembly.RAST.CDS.3325_mRNA